Biosynthesis of secondary metabolites - Agaricus bisporus var. bisporus H97 (part 3 of 3)
KEGG pathway abv01110
Organism: Agaricus bisporus var. bisporus H97 (Eukaryotes > Fungi > Basidiomycetes > Agaricomycetes)
Projected from a reference pathway through KEGG orthologs, so not all of it need apply to this organism.

Further reactions:
  3-Methoxy-4-hydroxy-5-polyprenylbenzoate <=> 2-Polyprenyl-6-methoxyphenol. 3-Methoxy-4-hydroxy-5-polyprenylbenzoate <=> 2-Polyprenyl-6-methoxyphenol + CO2 (R08772, EC 4.1.1.130). Catalysed by 4-hydroxy-3-methoxy-5-polyprenylbenzoate decarboxylase: AGABI2DRAFT_191524 (AGABI2DRAFT191524).
  2-Polyprenyl-6-methoxyphenol <=> 2-Polyprenyl-6-methoxy-1,4-benzoquinone. 2-Polyprenyl-6-methoxyphenol + Oxygen <=> 2-Polyprenyl-6-methoxy-1,4-benzoquinone + H2O (R08773, EC 1.14.13.-). Catalysed by 4-hydroxy-3-polyprenylbenzoate 5-hydroxylase / 2-methoxy-6-polyprenylphenol 4-hydroxylase: AGABI2DRAFT_151612.
  2-Polyprenyl-6-methoxy-1,4-benzoquinone <=> 2-Polyprenyl-3-methyl-6-methoxy-1,4-benzoquinone. 2-Polyprenyl-6-methoxy-1,4-benzoquinone + S-Adenosyl-L-methionine <=> 2-Polyprenyl-3-methyl-6-methoxy-1,4-benzoquinone + S-Adenosyl-L-homocysteine (R08774). Catalysed by 2-methoxy-6-polyprenyl-1,4-benzoquinol methylase: AGABI2DRAFT_193801.
  2-Polyprenyl-3-methyl-5-hydroxy-6-methoxy-1,4-benzoquinone <=> Ubiquinone. 2-Polyprenyl-3-methyl-5-hydroxy-6-methoxy-1,4-benzoquinone + S-Adenosyl-L-methionine <=> Ubiquinone + S-Adenosyl-L-homocysteine (R08781, EC 2.1.1.64). Catalysed by polyprenyldihydroxybenzoate methyltransferase / 3-demethylubiquinol 3-O-methyltransferase: AGABI2DRAFT_205921.
  D-Fructose 6-phosphate <=> D-Fructose 1,6-bisphosphate. ATP + D-Fructose 6-phosphate <=> ADP + D-Fructose 1,6-bisphosphate (R00756, EC 2.7.1.11). Catalysed by 6-phosphofructokinase 1: AGABI2DRAFT_191352 (AGABI2DRAFT191352).
  D-Fructose 1,6-bisphosphate <=> Glycerone phosphate + D-Glyceraldehyde 3-phosphate (R01068, EC 4.1.2.13). Catalysed by fructose-bisphosphate aldolase, class II: AGABI2DRAFT_192128 (AGABI2DRAFT192128), AGABI2DRAFT_211680 (AGABI2DRAFT211680).
  D-Glyceraldehyde 3-phosphate <=> Glycerone phosphate (R01015, EC 5.3.1.1). Catalysed by triosephosphate isomerase (TIM): AGABI2DRAFT_195423 (AGABI2DRAFT195423).
  D-Glyceraldehyde 3-phosphate <=> 3-Phospho-D-glyceroyl phosphate. D-Glyceraldehyde 3-phosphate + Orthophosphate + NAD+ <=> 3-Phospho-D-glyceroyl phosphate + NADH + H+ (R01061, EC 1.2.1.12). Catalysed by glyceraldehyde 3-phosphate dehydrogenase (phosphorylating): AGABI2DRAFT_138631 (AGABI2DRAFT138631), AGABI2DRAFT_153444 (AGABI2DRAFT153444).
  D-Glyceraldehyde 3-phosphate + D-Fructose 6-phosphate <=> D-Erythrose 4-phosphate + D-Xylulose 5-phosphate. D-Fructose 6-phosphate + D-Glyceraldehyde 3-phosphate <=> D-Erythrose 4-phosphate + D-Xylulose 5-phosphate (R01067, EC 2.2.1.1). Catalysed by transketolase: AGABI2DRAFT_190736 (AGABI2DRAFT190736).
  D-Glyceraldehyde 3-phosphate + Sedoheptulose 7-phosphate <=> D-Xylulose 5-phosphate + D-Ribose 5-phosphate. Sedoheptulose 7-phosphate + D-Glyceraldehyde 3-phosphate <=> D-Ribose 5-phosphate + D-Xylulose 5-phosphate (R01641, EC 2.2.1.1). Catalysed by transketolase: AGABI2DRAFT_190736.
  D-Ribose 5-phosphate <=> 5-Phospho-alpha-D-ribose 1-diphosphate. ATP + D-Ribose 5-phosphate <=> AMP + 5-Phospho-alpha-D-ribose 1-diphosphate (R01049, EC 2.7.6.1). Catalysed by ribose-phosphate pyrophosphokinase: AGABI2DRAFT_133024 (AGABI2DRAFT133024), AGABI2DRAFT_134340 (AGABI2DRAFT134340).
  D-Ribose 5-phosphate <=> D-Ribulose 5-phosphate (R01056, EC 5.3.1.6). Catalysed by ribose 5-phosphate isomerase A: AGABI2DRAFT_138922 (AGABI2DRAFT138922).
  D-Glyceraldehyde 3-phosphate + Sedoheptulose 7-phosphate <=> D-Erythrose 4-phosphate + D-Fructose 6-phosphate. Sedoheptulose 7-phosphate + D-Glyceraldehyde 3-phosphate <=> D-Erythrose 4-phosphate + D-Fructose 6-phosphate (R08575, EC 2.2.1.2). Catalysed by transaldolase: AGABI2DRAFT_120744 (AGABI2DRAFT120744), AGABI2DRAFT_195442 (AGABI2DRAFT195442).
  D-Fructose 6-phosphate <=> D-Fructose 1,6-bisphosphate. D-Fructose 1,6-bisphosphate + H2O <=> D-Fructose 6-phosphate + Orthophosphate (R00762, EC 3.1.3.11). Catalysed by fructose-1,6-bisphosphatase I: AGABI2DRAFT_199426 (AGABI2DRAFT199426).
  L-2-Aminoadipate <=> 2-Oxoadipate. L-2-Aminoadipate + 2-Oxoglutarate <=> 2-Oxoadipate + L-Glutamate (R01939, EC 2.6.1.39). Catalysed by aromatic amino acid aminotransferase I / 2-aminoadipate transaminase: AGABI2DRAFT_191838.
  2-Oxoadipate <=> Glutaryl-CoA. 2-Oxoadipate + CoA + NAD+ <=> Glutaryl-CoA + CO2 + NADH + H+ (R01933, EC 1.2.1.-). Catalysed by dihydrolipoyl dehydrogenase: AGABI2DRAFT_193748; 2-oxoglutarate dehydrogenase E2 component (dihydrolipoamide succinyltransferase): AGABI2DRAFT_194245; 2-oxoadipate dehydrogenase E1 component: AGABI2DRAFT_179884 (AGABI2DRAFT179884).
  Glutaryl-CoA <=> Crotonoyl-CoA. Glutaryl-CoA + Electron-transferring flavoprotein <=> Crotonoyl-CoA + Reduced electron-transferring flavoprotein + CO2 (R02488, EC 1.3.8.6). Catalysed by glutaryl-CoA dehydrogenase: AGABI2DRAFT_192796 (AGABI2DRAFT192796).
  L-2-Aminoadipate <=> L-2-Aminoadipate adenylate. L-2-Aminoadipate + ATP <=> L-2-Aminoadipate adenylate + Diphosphate (R03098, EC 1.2.1.95). Catalysed by L-2-aminoadipate reductase: AGABI2DRAFT_208996 (AGABI2DRAFT208996).
  L-2-Aminoadipate adenylate <=> alpha-Aminoadipoyl-S-acyl enzyme. L-2-Aminoadipate adenylate + Holo-Lys2 <=> alpha-Aminoadipoyl-S-acyl enzyme + AMP (R04863, EC 1.2.1.95). Catalysed by L-2-aminoadipate reductase: AGABI2DRAFT_208996.
  alpha-Aminoadipoyl-S-acyl enzyme <=> L-2-Aminoadipate 6-semialdehyde. alpha-Aminoadipoyl-S-acyl enzyme + NADPH + H+ <=> L-2-Aminoadipate 6-semialdehyde + Holo-Lys2 + NADP+ (R04390, EC 1.2.1.95). Catalysed by L-2-aminoadipate reductase: AGABI2DRAFT_208996.
  L-2-Aminoadipate 6-semialdehyde <=> N6-(L-1,3-Dicarboxypropyl)-L-lysine. N6-(L-1,3-Dicarboxypropyl)-L-lysine + NAD+ + H2O <=> L-Glutamate + L-2-Aminoadipate 6-semialdehyde + NADH + H+ (R02313, EC 1.5.1.9). Catalysed by alpha-aminoadipic semialdehyde synthase: AGABI2DRAFT_188762 (AGABI2DRAFT188762).
  N6-(L-1,3-Dicarboxypropyl)-L-lysine <=> L-Lysine. N6-(L-1,3-Dicarboxypropyl)-L-lysine + NAD+ + H2O <=> L-Lysine + 2-Oxoglutarate + NADH + H+ (R00715, EC 1.5.1.7). Catalysed by saccharopine dehydrogenase (NAD+, L-lysine forming): AGABI2DRAFT_133180 (AGABI2DRAFT133180).
  N6-(L-1,3-Dicarboxypropyl)-L-lysine <=> L-Lysine. N6-(L-1,3-Dicarboxypropyl)-L-lysine + NADP+ + H2O <=> L-Lysine + 2-Oxoglutarate + NADPH + H+ (R00716, EC 1.5.1.8). Catalysed by alpha-aminoadipic semialdehyde synthase: AGABI2DRAFT_188762.
  L-2-Aminoadipate 6-semialdehyde <=> N6-(L-1,3-Dicarboxypropyl)-L-lysine. N6-(L-1,3-Dicarboxypropyl)-L-lysine + NADP+ + H2O <=> L-Glutamate + L-2-Aminoadipate 6-semialdehyde + NADPH + H+ (R02315, EC 1.5.1.10). Catalysed by spermidine synthase / saccharopine dehydrogenase (NADP+, L-glutamate-forming): AGABI2DRAFT_184364.
  L-2-Aminoadipate <=> L-2-Aminoadipate 6-semialdehyde. L-2-Aminoadipate 6-semialdehyde + NAD+ + H2O <=> L-2-Aminoadipate + NADH + H+ (R03102, EC 1.2.1.31). Catalysed by aldehyde dehydrogenase family 7 member A1: AGABI2DRAFT_194900.
  L-2-Aminoadipate <=> L-2-Aminoadipate 6-semialdehyde. L-2-Aminoadipate 6-semialdehyde + NADP+ + H2O <=> L-2-Aminoadipate + NADPH + H+ (R03103, EC 1.2.1.31). Catalysed by aldehyde dehydrogenase family 7 member A1: AGABI2DRAFT_194900.
  Cephalosporin C <=> (7R)-7-(5-Carboxy-5-oxopentanoyl)aminocephalosporinate. Cephalosporin C + H2O + Oxygen <=> (7R)-7-(5-Carboxy-5-oxopentanoyl)aminocephalosporinate + Ammonia + Hydrogen peroxide (R07400, EC 1.4.3.3). Catalysed by D-amino-acid oxidase: AGABI2DRAFT_208623 (AGABI2DRAFT208623), AGABI2DRAFT_208642 (AGABI2DRAFT208642).
  S-Adenosyl-L-methionine <=> S-Adenosylmethioninamine. S-Adenosyl-L-methionine + H+ <=> S-Adenosylmethioninamine + CO2 (R00178, EC 4.1.1.50). Catalysed by S-adenosylmethionine decarboxylase: AGABI2DRAFT_178340 (AGABI2DRAFT178340).
  L-Arginine <=> Urea + L-Ornithine. L-Arginine + H2O <=> L-Ornithine + Urea (R00551, EC 3.5.3.1). Catalysed by arginase: AGABI2DRAFT_190399 (AGABI2DRAFT190399).
  Urea <=> Urea-1-carboxylate. ATP + Urea + HCO3- <=> ADP + Orthophosphate + Urea-1-carboxylate (R00774, EC 6.3.4.6). Catalysed by urea/guanidine carboxylase: AGABI2DRAFT_212287 (AGABI2DRAFT212287).
  Prephenate <=> 3-(4-Hydroxyphenyl)pyruvate. Prephenate + NADP+ <=> 3-(4-Hydroxyphenyl)pyruvate + CO2 + NADPH + H+ (R01730, EC 1.3.1.13). Catalysed by prephenate dehydrogenase (NADP+): AGABI2DRAFT_226049 (AGABI2DRAFT226049).
  Isocitrate <=> 2-Oxoglutarate. Isocitrate + NAD+ <=> 2-Oxoglutarate + CO2 + NADH + H+ (R00709, EC 1.1.1.41). Catalysed by isocitrate dehydrogenase (NAD+): AGABI2DRAFT_135516 (AGABI2DRAFT135516), AGABI2DRAFT_192040 (AGABI2DRAFT192040).
  Isocitrate <=> Oxalosuccinate. Isocitrate + NADP+ <=> Oxalosuccinate + NADPH + H+ (R01899, EC 1.1.1.42). Catalysed by isocitrate dehydrogenase: AGABI2DRAFT_138513 (AGABI2DRAFT138513).
  Oxalosuccinate <=> 2-Oxoglutarate. Oxalosuccinate <=> 2-Oxoglutarate + CO2 (R00268, EC 1.1.1.42). Catalysed by isocitrate dehydrogenase: AGABI2DRAFT_138513.
  (S)-Malate <=> Fumarate. (S)-Malate <=> Fumarate + H2O (R01082, EC 4.2.1.2). Catalysed by fumarate hydratase, class II: AGABI2DRAFT_133137 (AGABI2DRAFT133137).
  D-Glucose 1-phosphate <=> alpha-D-Glucose 6-phosphate (R00959, EC 5.4.2.2). Catalysed by phosphoglucomutase: AGABI2DRAFT_222809 (AGABI2DRAFT222809).
  alpha-D-Glucose 6-phosphate <=> beta-D-Glucose 6-phosphate (R02739, EC 5.1.3.15, 5.3.1.9). Catalysed by glucose-6-phosphate 1-epimerase: AGABI2DRAFT_189619 (AGABI2DRAFT189619); glucose-6-phosphate isomerase: AGABI2DRAFT_194643 (AGABI2DRAFT194643).
  beta-D-Glucose 6-phosphate <=> D-Glucono-1,5-lactone 6-phosphate. beta-D-Glucose 6-phosphate + NADP+ <=> D-Glucono-1,5-lactone 6-phosphate + NADPH + H+ (R02736, EC 1.1.1.363, 1.1.1.49). Catalysed by glucose-6-phosphate 1-dehydrogenase: AGABI2DRAFT_192087 (AGABI2DRAFT192087).
  D-Glucono-1,5-lactone 6-phosphate <=> 6-Phospho-D-gluconate. D-Glucono-1,5-lactone 6-phosphate + H2O <=> 6-Phospho-D-gluconate (R02035, EC 3.1.1.31). Catalysed by 6-phosphogluconolactonase: AGABI2DRAFT_133203 (AGABI2DRAFT133203).
  6-Phospho-D-gluconate <=> D-Ribulose 5-phosphate. 6-Phospho-D-gluconate + NADP+ <=> D-Ribulose 5-phosphate + CO2 + NADPH + H+ (R01528, EC 1.1.1.44). Catalysed by 6-phosphogluconate dehydrogenase: AGABI2DRAFT_189765 (AGABI2DRAFT189765).
  6-Phospho-D-gluconate <=> D-Ribulose 5-phosphate. 6-Phospho-D-gluconate + NAD+ <=> D-Ribulose 5-phosphate + CO2 + NADH + H+ (R10221, EC 1.1.1.343). Catalysed by 6-phosphogluconate dehydrogenase: AGABI2DRAFT_189765.
  beta-D-Glucose 6-phosphate <=> D-Glucono-1,5-lactone 6-phosphate. beta-D-Glucose 6-phosphate + NAD+ <=> D-Glucono-1,5-lactone 6-phosphate + NADH + H+ (R10907, EC 1.1.1.363). Catalysed by glucose-6-phosphate 1-dehydrogenase: AGABI2DRAFT_192087.
  alpha-D-Glucose 6-phosphate <=> beta-D-Fructose 6-phosphate (R02740, EC 5.3.1.9). Catalysed by glucose-6-phosphate isomerase: AGABI2DRAFT_194643.
  alpha-D-Glucose 6-phosphate <=> D-Fructose 6-phosphate (R13199, EC 5.3.1.9). Catalysed by glucose-6-phosphate isomerase: AGABI2DRAFT_194643.
  D-Glucose 1-phosphate <=> D-Glucose 6-phosphate (R08639, EC 5.4.2.2). Catalysed by phosphoglucomutase: AGABI2DRAFT_222809.
  D-Glucose 6-phosphate <=> D-Glucose. ATP + D-Glucose <=> ADP + D-Glucose 6-phosphate (R00299, EC 2.7.1.1). Catalysed by hexokinase: AGABI2DRAFT_184646 (AGABI2DRAFT184646), AGABI2DRAFT_194802 (AGABI2DRAFT194802).
  D-Glucono-1,5-lactone <=> D-Gluconic acid. D-Glucono-1,5-lactone + H2O <=> D-Gluconic acid (R01519, EC 3.1.1.17). Catalysed by gluconolactonase: AGABI2DRAFT_188135 (AGABI2DRAFT188135), AGABI2DRAFT_194493 (AGABI2DRAFT194493), AGABI2DRAFT_195324 (AGABI2DRAFT195324).
  D-Gluconic acid <=> 6-Phospho-D-gluconate. ATP + D-Gluconic acid <=> ADP + 6-Phospho-D-gluconate (R01737, EC 2.7.1.12). Catalysed by gluconokinase: AGABI2DRAFT_79351 (AGABI2DRAFT79351).
  D-Glucose 6-phosphate <=> D-Fructose 6-phosphate (R00771, EC 5.3.1.9). Catalysed by glucose-6-phosphate isomerase: AGABI2DRAFT_194643.
  D-Glucose 6-phosphate <=> 1D-myo-Inositol 3-phosphate (R07324, EC 5.5.1.4). Catalysed by myo-inositol-1-phosphate synthase: AGABI2DRAFT_192199 (AGABI2DRAFT192199).
  1D-myo-Inositol 3-phosphate <=> myo-Inositol. 1D-myo-Inositol 3-phosphate + H2O <=> myo-Inositol + Orthophosphate (R01187, EC 3.1.3.25). Catalysed by myo-inositol-1(or 4)-monophosphatase: AGABI2DRAFT_196541 (AGABI2DRAFT196541).
  Starch <=> D-Glucose 1-phosphate. Starch + Orthophosphate <=> Amylose + D-Glucose 1-phosphate (R02111, EC 2.4.1.1). Catalysed by glycogen phosphorylase: AGABI2DRAFT_209178 (AGABI2DRAFT209178); glycogen debranching enzyme: AGABI2DRAFT_206172 (AGABI2DRAFT206172).
  Starch <=> Maltose + Dextrin. Starch <=> Dextrin + Maltose (R02112, EC 3.2.1.1). Catalysed by alpha-amylase: AGABI2DRAFT_134077 (AGABI2DRAFT134077), AGABI2DRAFT_184188 (AGABI2DRAFT184188).
  Maltodextrin <=> Maltose. Maltodextrin + H2O <=> Maltose (R11262, EC 3.2.1.1). Catalysed by alpha-amylase: AGABI2DRAFT_134077, AGABI2DRAFT_184188.
  alpha,alpha-Trehalose <=> D-Glucose. alpha,alpha-Trehalose + H2O <=> 2 D-Glucose (R00010, EC 3.2.1.28). Catalysed by alpha,alpha-trehalase: AGABI2DRAFT_134738 (AGABI2DRAFT134738), AGABI2DRAFT_206816 (AGABI2DRAFT206816).
  L-Homoserine <=> O-Succinyl-L-homoserine. Succinyl-CoA + L-Homoserine <=> CoA + O-Succinyl-L-homoserine (R01777, EC 2.3.1.46). Catalysed by homoserine O-acetyltransferase/O-succinyltransferase: AGABI2DRAFT_184355 (AGABI2DRAFT184355).
  O-Succinyl-L-homoserine <=> Succinate + L-Cystathionine. O-Succinyl-L-homoserine + L-Cysteine <=> L-Cystathionine + Succinate (R03260, EC 2.5.1.48). Catalysed by cystathionine gamma-synthase: AGABI2DRAFT_194632 (AGABI2DRAFT194632), AGABI2DRAFT_202594 (AGABI2DRAFT202594), AGABI2DRAFT_224770 (AGABI2DRAFT224770).
  Succinate <=> Succinyl-CoA. GTP + Succinate + CoA <=> GDP + Orthophosphate + Succinyl-CoA (R00432, EC 6.2.1.4). Catalysed by succinyl-CoA synthetase alpha subunit: AGABI2DRAFT_198149 (AGABI2DRAFT198149); succinyl-CoA synthetase beta subunit: AGABI2DRAFT_190001 (AGABI2DRAFT190001).
  Succinate <=> Succinyl-CoA. ITP + Succinate + CoA <=> IDP + Orthophosphate + Succinyl-CoA (R00727, EC 6.2.1.4). Catalysed by succinyl-CoA synthetase alpha subunit: AGABI2DRAFT_198149; succinyl-CoA synthetase beta subunit: AGABI2DRAFT_190001.
  Succinate <=> Fumarate. Quinone + Succinate <=> Hydroquinone + Fumarate (R02164, EC 1.3.5.1). Catalysed by succinate dehydrogenase (ubiquinone) flavoprotein subunit: SDH1 (AGABI2DRAFT190526); succinate dehydrogenase (ubiquinone) iron-sulfur subunit: SDH2 (AGABI2DRAFT195434); succinate dehydrogenase (ubiquinone) cytochrome b560 subunit: SDH3 (AGABI2DRAFT196410), SDH3 (AGABI2DRAFT217734); succinate dehydrogenase (ubiquinone) membrane anchor subunit: SDH4 (AGABI2DRAFT195170).
  L-Threonine <=> Glycine. L-Threonine <=> Glycine + Acetaldehyde (R00751, EC 4.1.2.48). Catalysed by threonine aldolase: AGABI2DRAFT_190024 (AGABI2DRAFT190024).
  L-Threonine <=> 2-Oxobutanoate. L-Threonine <=> 2-Oxobutanoate + Ammonia (R00996, EC 4.3.1.19). Catalysed by threonine dehydratase: AGABI2DRAFT_221645; L-serine/L-threonine ammonia-lyase: AGABI2DRAFT_200095.
  Fe-coproporphyrin III <=> Coproporphyrin III. Fe-coproporphyrin III + 2 H+ <=> Coproporphyrin III + Fe2+ (R11329, EC 4.99.1.9). Catalysed by protoporphyrin/coproporphyrin ferrochelatase: AGABI2DRAFT_192632.
  Aminofructose 6-phosphate <=> Iminoerythrose 4-phosphate. Aminofructose 6-phosphate + D-Ribose 5-phosphate <=> Iminoerythrose 4-phosphate + Sedoheptulose 7-phosphate (R06590, EC 2.2.1.1). Catalysed by transketolase: AGABI2DRAFT_190736.
  Cadaverine <=> 5-Aminopentanal. Cadaverine + H2O + Oxygen <=> 5-Aminopentanal + Ammonia + Hydrogen peroxide (R06740, EC 1.4.3.21). Catalysed by primary-amine oxidase: AGABI2DRAFT_196562, AGABI2DRAFT_213491.
  AMP <=> ADP. ADP + H2O <=> AMP + Orthophosphate (R00122, EC 3.6.1.5). Catalysed by Golgi apyrase: AGABI2DRAFT_182942.
  AMP <=> ADP. ATP + AMP <=> 2 ADP (R00127, EC 2.7.4.3). Catalysed by adenylate kinase: AGABI2DRAFT_190865 (AGABI2DRAFT190865); adenylate kinase: AGABI2DRAFT_189728 (AGABI2DRAFT189728).
  AMP <=> IMP. AMP + H2O <=> IMP + Ammonia (R00181, EC 3.5.4.6). Catalysed by AMP deaminase: AGABI2DRAFT_186679 (AGABI2DRAFT186679), AGABI2DRAFT_60662 (AGABI2DRAFT60662).
  IMP <=> 1-(5'-Phosphoribosyl)-5-formamido-4-imidazolecarboxamide. IMP + H2O <=> 1-(5'-Phosphoribosyl)-5-formamido-4-imidazolecarboxamide (R01127, EC 3.5.4.10). Catalysed by phosphoribosylaminoimidazolecarboxamide formyltransferase / IMP cyclohydrolase: AGABI2DRAFT_219586 (AGABI2DRAFT219586), AGABI2DRAFT_223433 (AGABI2DRAFT223433).
  IMP <=> Xanthosine 5'-phosphate. IMP + NAD+ + H2O <=> Xanthosine 5'-phosphate + NADH + H+ (R01130, EC 1.1.1.205). Catalysed by IMP dehydrogenase: AGABI2DRAFT_195157 (AGABI2DRAFT195157).
  Xanthosine 5'-phosphate <=> Xanthosine. Xanthosine 5'-phosphate + H2O <=> Xanthosine + Orthophosphate (R02719, EC 3.1.3.5). Catalysed by 5'-nucleotidase: AGABI2DRAFT_216759 (AGABI2DRAFT216759); 5'/3'-nucleotidase: AGABI2DRAFT_193599 (AGABI2DRAFT193599), AGABI2DRAFT_227511 (AGABI2DRAFT227511).
  Xanthosine <=> Xanthine. Xanthosine + Orthophosphate <=> Xanthine + alpha-D-Ribose 1-phosphate (R02297, EC 2.4.2.1). Catalysed by purine-nucleoside phosphorylase: AGABI2DRAFT_187748 (AGABI2DRAFT187748).
  AMP <=> ADP. Nucleoside triphosphate + AMP <=> NDP + ADP (R00333, EC 2.7.4.10). Catalysed by nucleoside-triphosphate--adenylate kinase: AGABI2DRAFT_148575 (AGABI2DRAFT148575).
  L-Asparagine <=> L-Aspartate. L-Asparagine + H2O <=> L-Aspartate + Ammonia (R00485, EC 3.5.1.1). Catalysed by L-asparaginase / beta-aspartyl-peptidase: AGABI2DRAFT_192544 (AGABI2DRAFT192544).
  Sulfate <=> Adenylyl sulfate. ATP + Sulfate <=> Diphosphate + Adenylyl sulfate (R00529, EC 2.7.7.4). Catalysed by sulfate adenylyltransferase: AGABI2DRAFT_192415 (AGABI2DRAFT192415).
  L-Asparagine <=> L-Aspartate. ATP + L-Aspartate + L-Glutamine + H2O <=> AMP + Diphosphate + L-Asparagine + L-Glutamate (R00578, EC 6.3.5.4). Catalysed by asparagine synthase (glutamine-hydrolysing): AGABI2DRAFT_190553 (AGABI2DRAFT190553).
  Ethanol <=> Acetaldehyde. Ethanol + NAD+ <=> Acetaldehyde + NADH + H+ (R00754, EC 1.1.1.1). Catalysed by S-(hydroxymethyl)glutathione dehydrogenase / alcohol dehydrogenase: AGABI2DRAFT_191754 (AGABI2DRAFT191754); alcohol dehydrogenase, propanol-preferring: AGABI2DRAFT_190960 (AGABI2DRAFT190960), AGABI2DRAFT_194191 (AGABI2DRAFT194191).
  5-Phosphoribosylamine <=> 5-Phospho-alpha-D-ribose 1-diphosphate. 5-Phosphoribosylamine + Diphosphate + L-Glutamate <=> L-Glutamine + 5-Phospho-alpha-D-ribose 1-diphosphate + H2O (R01072, EC 2.4.2.14). Catalysed by amidophosphoribosyltransferase: AGABI2DRAFT_215821 (AGABI2DRAFT215821).
  L-Leucine <=> 4-Methyl-2-oxopentanoate. L-Leucine + 2-Oxoglutarate <=> 4-Methyl-2-oxopentanoate + L-Glutamate (R01090, EC 2.6.1.42). Catalysed by branched-chain amino acid aminotransferase: AGABI2DRAFT_190047, AGABI2DRAFT_195528.
  Butanoyl-CoA <=> Crotonoyl-CoA. Butanoyl-CoA + FAD <=> FADH2 + Crotonoyl-CoA (R01175, EC 1.3.3.6, 1.3.8.7). Catalysed by acyl-CoA oxidase: AGABI2DRAFT_225220, AGABI2DRAFT_227257, AGABI2DRAFT_227725; acyl-CoA dehydrogenase: AGABI2DRAFT_191688 (AGABI2DRAFT191688); short-chain 2-methylacyl-CoA dehydrogenase: AGABI2DRAFT_191649 (AGABI2DRAFT191649).
  alpha-D-Glucose <=> beta-D-Glucose (R01602, EC 5.1.3.3). Catalysed by aldose 1-epimerase: AGABI2DRAFT_191563 (AGABI2DRAFT191563), AGABI2DRAFT_194630 (AGABI2DRAFT194630).
  beta-D-Glucose <=> beta-D-Glucose 6-phosphate. ATP + beta-D-Glucose <=> ADP + beta-D-Glucose 6-phosphate (R01600, EC 2.7.1.1). Catalysed by hexokinase: AGABI2DRAFT_184646, AGABI2DRAFT_194802.
  alpha-D-Glucose <=> alpha-D-Glucose 6-phosphate. ATP + alpha-D-Glucose <=> ADP + alpha-D-Glucose 6-phosphate (R01786, EC 2.7.1.1). Catalysed by hexokinase: AGABI2DRAFT_184646, AGABI2DRAFT_194802.
  Homoisocitrate <=> 2-Oxoadipate. Homoisocitrate + NAD+ <=> 2-Oxoadipate + CO2 + NADH + H+ (R01934, EC 1.1.1.87). Catalysed by homoisocitrate dehydrogenase: AGABI2DRAFT_191701 (AGABI2DRAFT191701).
  2-Hexaprenyl-3-methyl-5-hydroxy-6-methoxy-1,4-benzoquinone <=> Ubiquinone-6. 2-Hexaprenyl-3-methyl-5-hydroxy-6-methoxy-1,4-benzoquinone + S-Adenosyl-L-methionine <=> Ubiquinone-6 + S-Adenosyl-L-homocysteine (R02175, EC 2.1.1.64). Catalysed by polyprenyldihydroxybenzoate methyltransferase / 3-demethylubiquinol 3-O-methyltransferase: AGABI2DRAFT_205921.
  N-Acetylornithine <=> N-Acetyl-L-glutamate 5-semialdehyde. N-Acetylornithine + 2-Oxoglutarate <=> N-Acetyl-L-glutamate 5-semialdehyde + L-Glutamate (R02283, EC 2.6.1.11). Catalysed by acetylornithine aminotransferase: AGABI2DRAFT_191698 (AGABI2DRAFT191698).
  Prunasin <=> Mandelonitrile. Prunasin + H2O <=> Mandelonitrile + D-Glucose (R02558, EC 3.2.1.21). Catalysed by beta-glucosidase: AGABI2DRAFT_194744; beta-glucosidase: AGABI2DRAFT_177002, AGABI2DRAFT_195052, AGABI2DRAFT_199975, AGABI2DRAFT_213076, AGABI2DRAFT_217305.
  Prunasin <=> Amygdalin. Prunasin + D-Glucose <=> Amygdalin + H2O (R02985, EC 3.2.1.21). Catalysed by beta-glucosidase: AGABI2DRAFT_194744; beta-glucosidase: AGABI2DRAFT_177002, AGABI2DRAFT_195052, AGABI2DRAFT_199975, AGABI2DRAFT_213076, AGABI2DRAFT_217305.
  (S)-3-Hydroxybutanoyl-CoA <=> Crotonoyl-CoA. (S)-3-Hydroxybutanoyl-CoA <=> Crotonoyl-CoA + H2O (R03026, EC 4.2.1.17). Catalysed by enoyl-CoA hydratase: AGABI2DRAFT_192491 (AGABI2DRAFT192491).
  (S)-2-Methylbutanoyl-CoA <=> 2-Methylbut-2-enoyl-CoA. (S)-2-Methylbutanoyl-CoA + Acceptor <=> 2-Methylbut-2-enoyl-CoA + Reduced acceptor (R03172, EC 1.3.8.5, 1.3.8.7). Catalysed by acyl-CoA dehydrogenase: AGABI2DRAFT_191688; short-chain 2-methylacyl-CoA dehydrogenase: AGABI2DRAFT_191649.
  Links (S)-2-Methylbutanoyl-CoA and CoA. (S)-2-Methylbutanoyl-CoA + Enzyme N6-(dihydrolipoyl)lysine <=> CoA + [Dihydrolipoyllysine-residue (2-methylpropanoyl)transferase] S-(2-methylbutanoyl)dihydrolipoyllysine (R03174, EC 2.3.1.168). Catalysed by 2-oxoisovalerate dehydrogenase E2 component (dihydrolipoyl transacylase): AGABI2DRAFT_196179 (AGABI2DRAFT196179).
  5-Phosphoribosylamine <=> 5'-Phosphoribosylglycinamide. ATP + 5-Phosphoribosylamine + Glycine <=> ADP + Orthophosphate + 5'-Phosphoribosylglycinamide (R04144, EC 6.3.4.13). Catalysed by phosphoribosylamine--glycine ligase / phosphoribosylformylglycinamidine cyclo-ligase: AGABI2DRAFT_196703 (AGABI2DRAFT196703).
  5'-Phosphoribosylglycinamide <=> 5'-Phosphoribosyl-N-formylglycinamide. 10-Formyltetrahydrofolate + 5'-Phosphoribosylglycinamide <=> Tetrahydrofolate + 5'-Phosphoribosyl-N-formylglycinamide (R04325, EC 2.1.2.2). Catalysed by phosphoribosylglycinamide formyltransferase: AGABI2DRAFT_114583 (AGABI2DRAFT114583).
  5'-Phosphoribosyl-N-formylglycinamide <=> 2-(Formamido)-N1-(5'-phosphoribosyl)acetamidine. ATP + 5'-Phosphoribosyl-N-formylglycinamide + L-Glutamine + H2O <=> ADP + Orthophosphate + 2-(Formamido)-N1-(5'-phosphoribosyl)acetamidine + L-Glutamate (R04463, EC 6.3.5.3). Catalysed by phosphoribosylformylglycinamidine synthase: AGABI2DRAFT_178793 (AGABI2DRAFT178793).
  2-(Formamido)-N1-(5'-phosphoribosyl)acetamidine <=> Aminoimidazole ribotide. ATP + 2-(Formamido)-N1-(5'-phosphoribosyl)acetamidine <=> ADP + Orthophosphate + Aminoimidazole ribotide (R04208, EC 6.3.3.1). Catalysed by phosphoribosylamine--glycine ligase / phosphoribosylformylglycinamidine cyclo-ligase: AGABI2DRAFT_196703.
  1-(5-Phospho-D-ribosyl)-5-amino-4-imidazolecarboxylate <=> Aminoimidazole ribotide. 1-(5-Phospho-D-ribosyl)-5-amino-4-imidazolecarboxylate <=> Aminoimidazole ribotide + CO2 (R04209, EC 4.1.1.21). Catalysed by phosphoribosylaminoimidazole carboxylase: AGABI2DRAFT_230061 (AGABI2DRAFT230061).
  1-(5-Phospho-D-ribosyl)-5-amino-4-imidazolecarboxylate <=> 1-(5'-Phosphoribosyl)-5-amino-4-(N-succinocarboxamide)-imidazole. ATP + 1-(5-Phospho-D-ribosyl)-5-amino-4-imidazolecarboxylate + L-Aspartate <=> ADP + Orthophosphate + 1-(5'-Phosphoribosyl)-5-amino-4-(N-succinocarboxamide)-imidazole (R04591, EC 6.3.2.6). Catalysed by phosphoribosylaminoimidazole-succinocarboxamide synthase: AGABI2DRAFT_226784 (AGABI2DRAFT226784).
  1-(5'-Phosphoribosyl)-5-amino-4-(N-succinocarboxamide)-imidazole <=> 1-(5'-Phosphoribosyl)-5-amino-4-imidazolecarboxamide. 1-(5'-Phosphoribosyl)-5-amino-4-(N-succinocarboxamide)-imidazole <=> Fumarate + 1-(5'-Phosphoribosyl)-5-amino-4-imidazolecarboxamide (R04559, EC 4.3.2.2). Catalysed by adenylosuccinate lyase: AGABI2DRAFT_187844 (AGABI2DRAFT187844).
  1-(5'-Phosphoribosyl)-5-amino-4-imidazolecarboxamide <=> 1-(5'-Phosphoribosyl)-5-formamido-4-imidazolecarboxamide. 10-Formyltetrahydrofolate + 1-(5'-Phosphoribosyl)-5-amino-4-imidazolecarboxamide <=> Tetrahydrofolate + 1-(5'-Phosphoribosyl)-5-formamido-4-imidazolecarboxamide (R04560, EC 2.1.2.3). Catalysed by phosphoribosylaminoimidazolecarboxamide formyltransferase / IMP cyclohydrolase: AGABI2DRAFT_219586, AGABI2DRAFT_223433.
  (2S,3S)-3-Hydroxy-2-methylbutanoyl-CoA <=> 2-Methylbut-2-enoyl-CoA. (2S,3S)-3-Hydroxy-2-methylbutanoyl-CoA <=> 2-Methylbut-2-enoyl-CoA + H2O (R04204, EC 4.2.1.17). Catalysed by enoyl-CoA hydratase: AGABI2DRAFT_192491.
  Homoisocitrate <=> (Z)-But-1-ene-1,2,4-tricarboxylate. Homoisocitrate <=> (Z)-But-1-ene-1,2,4-tricarboxylate + H2O (R04371, EC 4.2.1.36). Catalysed by homoaconitate hydratase: AGABI2DRAFT_184036 (AGABI2DRAFT184036).
  Lathosterol <=> 7-Dehydrocholesterol. Lathosterol + 2 Ferrocytochrome b5 + Oxygen + 2 H+ <=> 7-Dehydrocholesterol + 2 Ferricytochrome b5 + 2 H2O (R07215, EC 1.14.19.20). Catalysed by Delta7-sterol 5-desaturase: AGABI2DRAFT_218236.
  Very-long-chain (3R)-3-hydroxyacyl-CoA <=> Very-long-chain 3-oxoacyl-CoA. Very-long-chain (3R)-3-hydroxyacyl-CoA + NADP+ <=> Very-long-chain 3-oxoacyl-CoA + NADPH + H+ (R10826, EC 1.1.1.330). Catalysed by 17beta-estradiol 17-dehydrogenase / very-long-chain 3-oxoacyl-CoA reductase: AGABI2DRAFT_192460 (AGABI2DRAFT192460).
  Very-long-chain (3R)-3-hydroxyacyl-CoA <=> Very-long-chain trans-2,3-dehydroacyl-CoA. Very-long-chain (3R)-3-hydroxyacyl-CoA <=> Very-long-chain trans-2,3-dehydroacyl-CoA + H2O (R10827, EC 4.2.1.134). Catalysed by very-long-chain (3R)-3-hydroxyacyl-CoA dehydratase: AGABI2DRAFT_192575 (AGABI2DRAFT192575).
  UDP-glucose <=> D-Glucose 1-phosphate. UTP + D-Glucose 1-phosphate <=> Diphosphate + UDP-glucose (R00289, EC 2.7.7.9). Catalysed by UTP--glucose-1-phosphate uridylyltransferase: AGABI2DRAFT_136252 (AGABI2DRAFT136252).
  UDP-glucose <=> Amylose. UDP-glucose + Amylose <=> UDP + Amylose (R00292, EC 2.4.1.11). Catalysed by glycogen synthase: AGABI2DRAFT_212415 (AGABI2DRAFT212415); glycogenin: AGABI2DRAFT_182070 (AGABI2DRAFT182070).
  D-Fructose <=> D-Fructose 6-phosphate. ATP + D-Fructose <=> ADP + D-Fructose 6-phosphate (R00760, EC 2.7.1.1). Catalysed by hexokinase: AGABI2DRAFT_184646, AGABI2DRAFT_194802.
  Sucrose <=> D-Fructose. Sucrose + H2O <=> D-Fructose + D-Glucose (R00801, EC 3.2.1.20). Catalysed by alpha-glucosidase: AGABI2DRAFT_122287 (AGABI2DRAFT122287), AGABI2DRAFT_183688 (AGABI2DRAFT183688), AGABI2DRAFT_190944 (AGABI2DRAFT190944), AGABI2DRAFT_64273 (AGABI2DRAFT64273).
  UDP-glucose <=> alpha,alpha'-Trehalose 6-phosphate. UDP-glucose + alpha-D-Glucose 6-phosphate <=> UDP + alpha,alpha'-Trehalose 6-phosphate (R02737, EC 2.4.1.15). Catalysed by trehalose 6-phosphate synthase: AGABI2DRAFT_66173 (AGABI2DRAFT66173); trehalose 6-phosphate synthase/phosphatase: AGABI2DRAFT_120329 (AGABI2DRAFT120329).
  alpha,alpha'-Trehalose 6-phosphate <=> alpha,alpha-Trehalose. alpha,alpha'-Trehalose 6-phosphate + H2O <=> alpha,alpha-Trehalose + Orthophosphate (R02778, EC 3.1.3.12). Catalysed by trehalose 6-phosphate synthase/phosphatase: AGABI2DRAFT_120329.
  (S)-3-Methyl-2-oxopentanoic acid + Enzyme N6-(lipoyl)lysine <=> [Dihydrolipoyllysine-residue (2-methylpropanoyl)transferase] S-(2-methylbutanoyl)dihydrolipoyllysine + CO2 (R04225, EC 1.2.4.4). Catalysed by 2-oxoisovalerate dehydrogenase E1 component subunit alpha: AGABI2DRAFT_206891 (AGABI2DRAFT206891); 2-oxoisovalerate dehydrogenase E1 component subunit beta: AGABI2DRAFT_63983 (AGABI2DRAFT63983).
  Episterol + 2 Ferrocytochrome b5 + Oxygen + 2 H+ <=> 5,7,24(28)-Ergostatrienol + 2 Ferricytochrome b5 + 2 H2O (R07505). Catalysed by Delta7-sterol 5-desaturase: AGABI2DRAFT_218236.
  Enzyme N6-(dihydrolipoyl)lysine + NAD+ <=> Enzyme N6-(lipoyl)lysine + NADH + H+ (R07618, EC 1.8.1.4). Catalysed by dihydrolipoyl dehydrogenase: AGABI2DRAFT_193748.

Other genes on the map:
  AGABI2DRAFT_193820 (AGABI2DRAFT193820): hypothetical protein [K01568; EC 4.1.1.1]
  AGABI2DRAFT_178673 (AGABI2DRAFT178673): hypothetical protein [K20247; EC 4.4.1.36]
  AGABI2DRAFT_121550 (AGABI2DRAFT121550): hypothetical protein [K22337]

Modules complete in this genome:
  Shikimate pathway, phosphoenolpyruvate + erythrose-4P => chorismate (M00022)
  Tryptophan biosynthesis, chorismate => tryptophan (M00023)
  C10-C20 isoprenoid biosynthesis, non-plant eukaryotes (M00367)
  Glyoxylate cycle (M00012)
  Ergocalciferol biosynthesis, FPP => ergosterol/ergocalciferol (M00102)
  Leucine biosynthesis, 2-oxoisovalerate => 2-oxoisocaproate (M00432)
  Heme biosynthesis, animals and fungi, glycine => heme (M00868)
  Ergothioneine biosynthesis, fungi, histidine => ergothioneine (M01061)
